Diterpenoid biosynthesis in Arabidopsis thaliana
Subsystem of Model Exported from COBRA Toolbox (emilpaulitz/PCM), a genome-scale metabolic model of Arabidopsis thaliana. It holds 6 reactions and 6 genes.

1. 9alpha-copalyl-diphosphate lyase (decyclizing), EC 5.5.1.14
   3 H+, proton + Geranylgeranyl_diphosphate -> 9alpha-Copalyl diphosphate  (chloroplast)
   Genes: Os04g0178300
   Note: Imported from aragem model, gpr from Uniprot

2. 9alpha-copalyl-diphosphate diphosphate-lyase (9beta-pimara-7,15-diene-forming), EC 4.2.3.35
   9alpha-Copalyl diphosphate -> Diphosphate, Pyrophosphate + 3 H+, proton + 9beta-Pimara-7,15-diene  (chloroplast)
   Genes: Os04g0179700
   Note: Imported from aragem model, gpr from Uniprot

3. ent-copalyl-diphosphate lyase, EC 5.5.1.13
   3 H+, proton + Geranylgeranyl_diphosphate -> ent-Copalyl diphosphate  (chloroplast)
   Genes: GA1 [At4g02780]
   Note: Imported from aragem model, gpr from Uniprot

4. ent-copalyl-diphosphate diphosphate-lyase [ent-sandaracopimara-8(14),15-diene-forming], EC 4.2.3.29
   ent-Copalyl diphosphate -> Diphosphate, Pyrophosphate + 3 H+, proton + (+)-Sandaracopimaradiene  (chloroplast)
   Genes: Os12g0491800
   Note: Imported from aragem model, gpr from Uniprot

5. ent-copalyl-diphosphate diphosphate-lyase (cyclizing, ent-isokaurene-forming), EC 4.2.3.103
   ent-Copalyl diphosphate -> Diphosphate, Pyrophosphate + 3 H+, proton + ent-Isokaurene  (chloroplast)
   Genes: Pp1s130_5V6.1
   Note: Imported from aragem model, gpr from Uniprot

6. ent-copalyl-diphosphate diphosphate-lyase, EC 4.2.3.19
   ent-Copalyl diphosphate -> Diphosphate, Pyrophosphate + 3 H+, proton + ent-Kaurene  (chloroplast)
   Genes: GA2 [At1g79460]
   Note: Imported from aragem model, gpr from Uniprot

Genes: Os04g0178300, Os04g0179700, Os12g0491800, Pp1s130_5V6.1, GA2, GA1